Selenocompound metabolism in Gardnerella vaginalis 315-A
Subsystem of 879307.3 (emmamglass/bacterialvaginosis_interactions), a genome-scale metabolic model of Gardnerella vaginalis 315-A. It holds 4 reactions and 11 genes.
The model file names no subsystems; reactions are grouped by the subsystem or pathway that their identifiers have in BiGG, VMH, KEGG or MetaCyc, so a group may be only a fragment of its pathway.
Gene identifiers with a prefix, such as cmr:Cycma_1744, appear to be sequence matches in KEGG and can belong to other species.

1. Hydrogen selenide:NADP+ oxidoreductase, EC 1.8.1.-, 1.8.1.9
   3 NADPH + Selenite + 4 H+ <=> 3 NADP + Selenide + 3 H2O  (cytosol)
   Genes: cmr:Cycma_1744 or tvo:TVG1183005 or gvg:HMPREF0421_20118 or tsm:ASU32_13775

2. methaneselenol:NADP+ oxidoreductase, EC 1.8.1.9
   Methylselenic acid + 2 NADPH + 3 H+ <=> Methaneselenol + 2 H2O + 2 NADP  (cytosol)
   Genes: cmr:Cycma_1744 or tvo:TVG1183005 or gvg:HMPREF0421_20118 or tsm:ASU32_13775

3. ATP:selenate adenylyltransferase, EC 2.7.7.4
   Selenate + ATP <=> PPi + Adenylylselenate  (cytosol)
   Genes: gak:X907_0578 or rpd:RPD_1153 or rpe:RPE_1761 or abq:ABAZ39_06030 or azt:TSH58p_03810

4. 5-methyltetrahydropteroyltri-L-glutamate:L-selenohomocysteine Se-methyltransferase, EC 2.1.1.13, 2.1.1.14
   5-Methyltetrahydropteroyltri-L-glutamate + Selenohomocysteine <=> Tetrahydropteroyltri-L-glutamate + Selenomethionine  (cytosol)
   Genes: daa:AKL17_2636 or gvh:HMPREF9231_0819

Genes: cmr:Cycma_1744, tvo:TVG1183005, gvg:HMPREF0421_20118, tsm:ASU32_13775, gak:X907_0578, rpd:RPD_1153, rpe:RPE_1761, abq:ABAZ39_06030, azt:TSH58p_03810, daa:AKL17_2636, gvh:HMPREF9231_0819